A KEGG organism pathway
Organism: Acinetobacter baumannii D1279779 (Prokaryotes > Bacteria > other Gammaproteobacteria > Acinetobacter)
Genes are placed on KEGG's reference pathway by orthology. The organism may not use every step.

[Reactions]
- D-Mannose 6-phosphate <=> D-Mannose 1-phosphate (R01818, EC 5.4.2.8). Catalysed by phosphomannomutase: manB (ABD1_00690); phosphomannomutase / phosphoglucomutase: algC (ABD1_08330).
- D-Fructose 1,6-bisphosphate => D-Fructose 6-phosphate. D-Fructose 1,6-bisphosphate + H2O <=> D-Fructose 6-phosphate + Orthophosphate (R00762, EC 3.1.3.11). Catalysed by fructose-1,6-bisphosphatase I: fbp (ABD1_25490).
- D-Fructose 1,6-bisphosphate <=> D-Glyceraldehyde 3-phosphate. D-Fructose 1,6-bisphosphate <=> Glycerone phosphate + D-Glyceraldehyde 3-phosphate (R01068, EC 4.1.2.13). Catalysed by fructose-bisphosphate aldolase, class II: fda (ABD1_15540).
- D-Glyceraldehyde 3-phosphate <=> Glycerone phosphate (R01015, EC 5.3.1.1). Catalysed by triosephosphate isomerase (TIM): tpiA (ABD1_03060).
- D-Fructose 1-phosphate <=> Glycerone phosphate + D-Glyceraldehyde (R02568, EC 4.1.2.13). Catalysed by fructose-bisphosphate aldolase, class II: fda.
- D-Fructose 1-phosphate => D-Fructose 1,6-bisphosphate. ATP + D-Fructose 1-phosphate <=> ADP + D-Fructose 1,6-bisphosphate (R13203, EC 2.7.1.56). Catalysed by 1-phosphofructokinase: fruK (ABD1_19680).
- D-Fructose => D-Fructose 1-phosphate. Protein N(pi)-phospho-L-histidine + D-Fructose <=> Protein histidine + D-Fructose 1-phosphate (R03232, EC 2.7.1.202). Catalysed by fructose PTS system EIIBC or EIIC component: fruB (ABD1_19690).
- L-Fuculose 1-phosphate => (S)-Lactaldehyde + Glycerone phosphate. L-Fuculose 1-phosphate <=> Glycerone phosphate + (S)-Lactaldehyde (R02262, EC 4.1.2.17). Catalysed by L-fuculose-phosphate aldolase: ABD1_02000.

Name of this pathway: Fructose and mannose metabolism - Acinetobacter baumannii D1279779
KEGG pathway abad00051
Class: Metabolism > Carbohydrate metabolism
